Cardiolipin Biosynthesis CL(20:5(5Z,8Z,11Z,14Z,17Z)/18:2(9Z,12Z)/22:6(4Z,7Z,10Z,13Z,16Z,19Z)/18:1(9Z)) (SMP0243218)

Organism: Homo sapiens
Category: Metabolite Pathway / Metabolic

Summary:
Cardiolipin (CL) is an important component of the inner mitochondrial membrane where it constitutes about 20% of the total lipid composition. It is essential for the optimal function of numerous enzymes that are involved in mitochondrial energy metabolism (Wikipedia). Cardiolipin biosynthesis occurs mainly in the mitochondria, but there also exists an alternative synthesis route for CDP-diacylglycerol that takes place in the endoplasmic reticulum. This second route may supplement this pathway. All membrane-localized enzymes are coloured dark green in the image. First, dihydroxyacetone phosphate (or glycerone phosphate) from glycolysis is used by the cytosolic enzyme glycerol-3-phosphate dehydrogenase [NAD(+)] to synthesize sn-glycerol 3-phosphate. Second, the mitochondrial outer membrane enzyme glycerol-3-phosphate acyltransferase esterifies an acyl-group to the sn-1 position of sn-glycerol 3-phosphate to form 1-acyl-sn-glycerol 3-phosphate (lysophosphatidic acid or LPA). Third, the enzyme 1-acyl-sn-glycerol-3-phosphate acyltransferase converts LPA into phosphatidic acid (PA or 1,2-diacyl-sn-glycerol 3-phosphate) by esterifying an acyl-group to the sn-2 position of the glycerol backbone. PA is then transferred to the inner mitochondrial membrane to continue cardiolipin synthesis. Fourth, magnesium-dependent phosphatidate cytidylyltransferase catalyzes the conversion of PA into CDP-diacylglycerol. Fifth, CDP-diacylglycerol--glycerol-3-phosphate 3-phosphatidyltransferase synthesizes phosphatidylglycerophosphate (PGP). Sixth, phosphatidylglycerophosphatase and protein-tyrosine phosphatase dephosphorylates PGP to form phosphatidylglycerol (PG). Last, cardiolipin synthase catalyzes the synthesis of cardiolipin by transferring a phosphatidyl group from a second CDP-diacylglycerol to PG. It requires a divalent metal cation cofactor.

Reactions among these elements:
1. Dihydroxyacetone phosphate + NADH => Glycerol 3-phosphate + NAD; enzyme: Glycerol-3-phosphate dehydrogenase [NAD(+)], cytoplasmic (GPD1)
2. Eicosapentaenoyl-CoA + Glycerol 3-phosphate => Coenzyme A + LysoPA(20:5(5Z,8Z,11Z,14Z,17Z)/0:0); enzyme: Glycerol-3-phosphate acyltransferase (GPAM)

Proteins:
Glycerol-3-phosphate dehydrogenase [NAD(+)], cytoplasmic (GPD1, P21695); 1-Acyl-sn-glycerol-3-phosphate acyltransferase epsilon (AGPAT5, Q9NUQ2); Phosphatidate cytidylyltransferase 2 (CDS2, O95674); CDP-diacylglycerol--glycerol-3-phosphate 3-phosphatidyltransferase, mitochondrial (PGS1, Q32NB8); Phosphatidylglycerophosphatase and protein-tyrosine phosphatase 1 (PTPMT1, Q8WUK0); Cardiolipin synthase (CRLS1, Q9UJA2); Glycerol-3-phosphate acyltransferase

Genes in the diagram:
GPAM

Metabolites:
CDP-DG(22:6(4Z,7Z,10Z,13Z,16Z,19Z)/18:1(9Z)); Coenzyme A; Cytidine monophosphate; Cytidine triphosphate; Dihydroxyacetone phosphate; Eicosapentaenoyl-CoA; Glycerol 3-phosphate; Hydrogen Ion; Linoleoyl-CoA; LysoPA(20:5(5Z,8Z,11Z,14Z,17Z)/0:0); NAD; NADH; PA(20:5(5Z,8Z,11Z,14Z,17Z)/18:2(9Z,12Z)); PG(16:0/16:0); Phosphate; Pyrophosphate; Water

References:
PMID 16678169, PMID 21173190, PMID 22409430, PMID 16460752, PMID 24549054, PMID 7772607, PMID 14702039, PMID 17974005